Lysine degradation in Bacillus selenitireducens (strain ATCC 700615 / DSM 15326 / MLS10)
Subsystem of Path2Models BMID000000140534, a genome-scale metabolic model of Bacillus selenitireducens (strain ATCC 700615 / DSM 15326 / MLS10). It holds 12 reactions and 14 genes.
The model assigns no subsystems; reactions are grouped by the KEGG pathway of their KEGG reaction, so a group may be only a fragment of its pathway. Arrows are two-way because the pipeline did not curate directions.

reaction | equation | compartment | EC | gene rule | PMID
MNXR1863_i: (S)-3-Hydroxybutanoyl-CoA hydro-lyase | H2O + crotonoyl-CoA(4-) ⇌ (S)-3-hydroxybutanoyl-CoA(4-) | intracellular | 4.2.1.-, 4.2.1.116, 4.2.1.17, 4.2.1.55 | Bsel_1394 or MetaCyc_GHLG_1456_MONOMER or MetaCyc_GHLG_1704_MONOMER or MetaCyc_GHLG_3312_MONOMER | -
MNXR2899_i: (S)-3-Hydroxybutanoyl-CoA:NAD+ oxidoreductase | H(+) + NADH(2-) + acetoacetyl-CoA(4-) ⇌ (S)-3-hydroxybutanoyl-CoA(4-) + NAD(+) | intracellular | 1.1.1.157, 1.1.1.211, 1.1.1.35 | Bsel_1140 or Bsel_3190 | -
MNXR6959_i: 4-Trimethylammoniobutanal:NAD+ 1-oxidoreductase | H2O + NAD(+) + 4-trimethylammoniobutanal ⇌ 2 H(+) + NADH(2-) + 4-(trimethylammonio)butanoate | intracellular | 1.2.1.3, 1.2.1.47 | Bsel_2781 | -
MNXR7279_i: L-erythro-3,5-diaminohexanoate:NAD+ oxidoreductase (deaminating) | H(+) + NADH(2-) + NH4(+) + (5S)-5-amino-3-oxohexanoic acid zwitterion ⇌ (3S,5S)-3,5-diammoniohexanoate + H2O + NAD(+) | intracellular | 1.4.1.11, 1.4.1.- | - | -
MNXR6765_i: (3S)-3,6-Diaminohexanoate 5,6-aminomutase | (3S)-3,6-diammoniohexanoate ⇌ (3S,5S)-3,5-diammoniohexanoate | intracellular | 5.4.3.3 | - | -
MNXR341_i: Acetyl-CoA:acetyl-CoA C-acetyltransferase | CoA + acetoacetyl-CoA(4-) ⇌ 2 acetyl-CoA(4-) | intracellular | 2.3.1.16, 2.3.1.9 | Bsel_3191 | -
MNXR15177_i: D-Lysine:2-oxocarboxylate aminotransferase | a 2-oxocarboxylate + D-lysinium(1+) ⇌ a D-amino acid + 6-amino-2-oxohexanoic acid zwitterion | intracellular | 2.6.1.21 | Bsel_2011 | -
MNXR48472_i: 2-Oxoadipate:lipoamde 2-oxidoreductase(decarboxylating and acceptor-succinylating) | 2 H(+) + 2-oxoadipate(2-) + Enzyme N6-(lipoyl)lysine ⇌ CO(2) + [Dihydrolipoyllysine-residue succinyltransferase] S-glutaryldihydrolipoyllysine | intracellular | 1.2.4.2 | Bsel_2045 | -
MNXR15077_i: Glutaryl-CoA:dihydrolipoamide S-succinyltransferase | dihydrolipoylprotein + glutaryl-CoA(5-) ⇌ CoA + [Dihydrolipoyllysine-residue succinyltransferase] S-glutaryldihydrolipoyllysine | intracellular | 2.3.1.61 | Bsel_2044 | -
MNXR6565_i: L-lysine,NADPH:oxygen oxidoreductase (6-hydroxylating) | H2O + N(6)-hydroxy-L-lysine zwitterion + NADP(+) ⇌ dioxygen + NADPH + L-lysinium(1+) | intracellular | 1.14.13.59 | Bsel_3091 or MetaCyc_GHLG_3180_MONOMER | -
MNXR3345_i: L-Lysine 2,3-aminomutase | L-lysinium(1+) ⇌ (3S)-3,6-diammoniohexanoate | intracellular | 5.4.3.2 | MetaCyc_GHLG_1564_MONOMER | -
MNXR8615_i: L-3-Aminobutyryl-CoA ammonia-lyase | NH4(+) + crotonoyl-CoA(4-) ⇌ L-3-aminobutanoyl-CoA(3-) | intracellular | 4.3.1.14 | - | -